A KEGG organism pathway
Organism: Paeniglutamicibacter sp. Y32M11 (Prokaryotes > Bacteria > Actinomycetota > Paeniglutamicibacter)
The steps and any description are KEGG's general ones. This genome's genes are matched to them by orthology.

## Reaction sequence 1
(1) Pyruvate => (S)-2-Acetolactate. (S)-2-Acetolactate + CO2 <=> 2 Pyruvate (R00226, EC 2.2.1.6). Catalysed by acetolactate synthase I/II/III large subunit: KUF55_02880, KUF55_10720, KUF55_13035, KUF55_14675; acetolactate synthase I/III small subunit: ilvN (KUF55_10715).
(2) (S)-2-Acetolactate <=> 3-Hydroxy-3-methyl-2-oxobutanoic acid (R05071, EC 1.1.1.86). Catalysed by ketol-acid reductoisomerase: ilvC (KUF55_10710).
(3) 3-Hydroxy-3-methyl-2-oxobutanoic acid => (R)-2,3-Dihydroxy-3-methylbutanoate. (R)-2,3-Dihydroxy-3-methylbutanoate + NADP+ <=> 3-Hydroxy-3-methyl-2-oxobutanoic acid + NADPH + H+ (R04440, EC 1.1.1.86). Catalysed by ketol-acid reductoisomerase: ilvC.
- Alternative to steps 2-3: (S)-2-Acetolactate => (R)-2,3-Dihydroxy-3-methylbutanoate. (R)-2,3-Dihydroxy-3-methylbutanoate + NADP+ <=> (S)-2-Acetolactate + NADPH + H+ (R04439, EC 1.1.1.86). Catalysed by ketol-acid reductoisomerase: ilvC.
(4) (R)-2,3-Dihydroxy-3-methylbutanoate => 3-Methyl-2-oxobutanoic acid. (R)-2,3-Dihydroxy-3-methylbutanoate <=> 3-Methyl-2-oxobutanoic acid + H2O (R04441, EC 4.2.1.9). Catalysed by dihydroxy-acid dehydratase: ilvD (KUF55_03450), ilvD (KUF55_10725).
(5) 3-Methyl-2-oxobutanoic acid <=> L-Valine. L-Valine + 2-Oxoglutarate <=> 3-Methyl-2-oxobutanoic acid + L-Glutamate (R01214, EC 2.6.1.42). Catalysed by branched-chain amino acid aminotransferase: KUF55_10560.
(6) New starting compound: 2-Oxobutanoate => (S)-2-Aceto-2-hydroxybutanoate. Pyruvate + 2-Oxobutanoate <=> (S)-2-Aceto-2-hydroxybutanoate + CO2 (R08648, EC 2.2.1.6). Catalysed by acetolactate synthase I/II/III large subunit: KUF55_02880, KUF55_10720, KUF55_13035, KUF55_14675; acetolactate synthase I/III small subunit: ilvN.
(7) (S)-2-Aceto-2-hydroxybutanoate <=> (R)-3-Hydroxy-3-methyl-2-oxopentanoate (R05069, EC 1.1.1.86). Catalysed by ketol-acid reductoisomerase: ilvC.
(8) (R)-3-Hydroxy-3-methyl-2-oxopentanoate => (R)-2,3-Dihydroxy-3-methylpentanoate. (R)-2,3-Dihydroxy-3-methylpentanoate + NADP+ <=> (R)-3-Hydroxy-3-methyl-2-oxopentanoate + NADPH + H+ (R05068, EC 1.1.1.86). Catalysed by ketol-acid reductoisomerase: ilvC.
(9) (R)-2,3-Dihydroxy-3-methylpentanoate => (S)-3-Methyl-2-oxopentanoic acid. (R)-2,3-Dihydroxy-3-methylpentanoate <=> (S)-3-Methyl-2-oxopentanoic acid + H2O (R05070, EC 4.2.1.9). Catalysed by dihydroxy-acid dehydratase: ilvD.
(10) (S)-3-Methyl-2-oxopentanoic acid <=> L-Isoleucine. L-Isoleucine + 2-Oxoglutarate <=> (S)-3-Methyl-2-oxopentanoic acid + L-Glutamate (R02199, EC 2.6.1.42). Catalysed by branched-chain amino acid aminotransferase: KUF55_10560.

## Reaction sequence 2
(1) Oxaloacetate + Acetyl-CoA => Citrate. Citrate + CoA <=> Acetyl-CoA + H2O + Oxaloacetate (R00351, EC 2.3.3.1, 2.3.3.5). Catalysed by citrate synthase: KUF55_11835; 2-methylcitrate synthase: KUF55_06045.
(2) Citrate => Isocitrate. Citrate <=> cis-Aconitate + H2O (R01325, EC 4.2.1.3). Catalysed by aconitate hydratase A / 2-methylisocitrate dehydratase: acnA (KUF55_06895). Then: Isocitrate <=> cis-Aconitate + H2O (R01900, EC 4.2.1.3). Catalysed by aconitate hydratase A / 2-methylisocitrate dehydratase: acnA. Alternatively: Citrate <=> Isocitrate (R01324, EC 4.2.1.3). Catalysed by aconitate hydratase A / 2-methylisocitrate dehydratase: acnA.
(3) Isocitrate => 2-Oxoglutarate. Isocitrate + NADP+ <=> Oxalosuccinate + NADPH + H+ (R01899, EC 1.1.1.42). Catalysed by isocitrate dehydrogenase: KUF55_03440, KUF55_05105. Then: Oxalosuccinate <=> 2-Oxoglutarate + CO2 (R00268, EC 1.1.1.42). Catalysed by isocitrate dehydrogenase: KUF55_03440, KUF55_05105. Alternatively: Isocitrate + NADP+ <=> 2-Oxoglutarate + CO2 + NADPH + H+ (R00267, EC 1.1.1.42). Catalysed by isocitrate dehydrogenase: KUF55_03440, KUF55_05105.

## Reaction sequence 3
(1) L-Glutamate => N-Acetyl-L-glutamate. Acetyl-CoA + L-Glutamate <=> CoA + N-Acetyl-L-glutamate (R00259, EC 2.3.1.1). Catalysed by amino-acid N-acetyltransferase: KUF55_00515; glutamate N-acetyltransferase / amino-acid N-acetyltransferase: argJ (KUF55_05825); N-acetylglutamate synthase: KUF55_07220.
(2) N-Acetyl-L-glutamate => N-Acetyl-L-glutamate 5-phosphate. ATP + N-Acetyl-L-glutamate <=> ADP + N-Acetyl-L-glutamate 5-phosphate (R02649, EC 2.7.2.8). Catalysed by acetylglutamate kinase: argB (KUF55_05830).
(3) N-Acetyl-L-glutamate 5-phosphate => N-Acetyl-L-glutamate 5-semialdehyde. N-Acetyl-L-glutamate 5-semialdehyde + Orthophosphate + NADP+ <=> N-Acetyl-L-glutamate 5-phosphate + NADPH + H+ (R03443, EC 1.2.1.38). Catalysed by N-acetyl-gamma-glutamyl-phosphate reductase: argC (KUF55_05820).
(4) N-Acetyl-L-glutamate 5-semialdehyde => N-Acetylornithine. N-Acetylornithine + 2-Oxoglutarate <=> N-Acetyl-L-glutamate 5-semialdehyde + L-Glutamate (R02283, EC 2.6.1.11). Catalysed by acetylornithine/N-succinyldiaminopimelate aminotransferase: KUF55_05835.
(5) N-Acetylornithine => L-Ornithine. N-Acetylornithine + L-Glutamate <=> L-Ornithine + N-Acetyl-L-glutamate (R02282, EC 2.3.1.35). Catalysed by glutamate N-acetyltransferase / amino-acid N-acetyltransferase: argJ.

## Reaction sequence 4
(1) 3-Methyl-2-oxobutanoic acid + Acetyl-CoA => alpha-Isopropylmalate. alpha-Isopropylmalate + CoA <=> Acetyl-CoA + 3-Methyl-2-oxobutanoic acid + H2O (R01213, EC 2.3.3.13). Catalysed by 2-isopropylmalate synthase: leuA (KUF55_08645).
(2) alpha-Isopropylmalate => (2R,3S)-3-Isopropylmalate. alpha-Isopropylmalate <=> 2-Isopropylmaleate + H2O (R03968, EC 4.2.1.33). Catalysed by 3-isopropylmalate/(R)-2-methylmalate dehydratase large subunit: leuC (KUF55_10500); 3-isopropylmalate/(R)-2-methylmalate dehydratase small subunit: leuD (KUF55_10495). Then: (2R,3S)-3-Isopropylmalate <=> 2-Isopropylmaleate + H2O (R04001, EC 4.2.1.33). Catalysed by 3-isopropylmalate/(R)-2-methylmalate dehydratase large subunit: leuC; 3-isopropylmalate/(R)-2-methylmalate dehydratase small subunit: leuD.
(3) (2R,3S)-3-Isopropylmalate => 4-Methyl-2-oxopentanoate. (2R,3S)-3-Isopropylmalate + NAD+ <=> (2S)-2-Isopropyl-3-oxosuccinate + NADH + H+ (R04426, EC 1.1.1.85). Catalysed by 3-isopropylmalate dehydrogenase: KUF55_10565. Then: 4-Methyl-2-oxopentanoate + CO2 <=> (2S)-2-Isopropyl-3-oxosuccinate (R01652). Non-enzymatic.

## Reaction sequence 5 (genes listed for only part of it)
(1) Pyruvate => (R)-2-Methylmalate. Reaction R07399. No gene is listed for this step.
(2) (R)-2-Methylmalate => 2-Methylmaleate. (R)-2-Methylmalate <=> 2-Methylmaleate + H2O (R03896, EC 4.2.1.35). Catalysed by 3-isopropylmalate/(R)-2-methylmalate dehydratase large subunit: leuC; 3-isopropylmalate/(R)-2-methylmalate dehydratase small subunit: leuD.
(3) 2-Methylmaleate => D-erythro-3-Methylmalate. 2-Methylmaleate + H2O <=> D-erythro-3-Methylmalate (R03898, EC 4.2.1.35). Catalysed by 3-isopropylmalate/(R)-2-methylmalate dehydratase large subunit: leuC; 3-isopropylmalate/(R)-2-methylmalate dehydratase small subunit: leuD.
(4) D-erythro-3-Methylmalate => 2-Oxobutanoate. 2-Oxobutanoate + CO2 + NADH + H+ <=> D-erythro-3-Methylmalate + NAD+ (R00994, EC 1.1.1.85). Catalysed by 3-isopropylmalate dehydrogenase: KUF55_10565.

## Further reactions
- L-Aspartate => 4-Phospho-L-aspartate. ATP + L-Aspartate <=> ADP + 4-Phospho-L-aspartate (R00480, EC 2.7.2.4). Catalysed by aspartate kinase: KUF55_01280.
- 4-Phospho-L-aspartate => L-Aspartate 4-semialdehyde. L-Aspartate 4-semialdehyde + Orthophosphate + NADP+ <=> 4-Phospho-L-aspartate + NADPH + H+ (R02291, EC 1.2.1.11). Catalysed by aspartate-semialdehyde dehydrogenase: asd (KUF55_12550).
- 2-Oxoglutarate <=> L-Glutamate. L-Alanine + 2-Oxoglutarate <=> Pyruvate + L-Glutamate (R00258, EC 2.6.1.2). Catalysed by alanine-synthesizing transaminase: KUF55_11960.
- Links 2-Oxoglutarate + L-Phenylalanine and L-Glutamate + Phenylpyruvate. L-Phenylalanine + 2-Oxoglutarate <=> Phenylpyruvate + L-Glutamate (R00694, EC 2.6.1.1). Catalysed by aspartate aminotransferase: KUF55_12440.
- Links 2-Oxoglutarate + L-Tyrosine and L-Glutamate + 3-(4-Hydroxyphenyl)pyruvate. L-Tyrosine + 2-Oxoglutarate <=> 3-(4-Hydroxyphenyl)pyruvate + L-Glutamate (R00734, EC 2.6.1.1). Catalysed by aspartate aminotransferase: KUF55_12440.
- 2-Oxoglutarate => Succinyl-CoA. 2-Oxoglutarate + CoA + NAD+ <=> Succinyl-CoA + CO2 + NADH + H+ (R08549, EC 1.2.1.105). Catalysed by dihydrolipoyl dehydrogenase: lpdA (KUF55_06750); multifunctional 2-oxoglutarate metabolism enzyme: KUF55_11465.
- 2-Oxoadipate => Glutaryl-CoA. 2-Oxoadipate + CoA + NAD+ <=> Glutaryl-CoA + CO2 + NADH + H+ (R01933, EC 1.2.1.-). Catalysed by dihydrolipoyl dehydrogenase: lpdA.
- 2-Oxoadipate <=> L-2-Aminoadipate. L-2-Aminoadipate + 2-Oxoglutarate <=> 2-Oxoadipate + L-Glutamate (R01939, EC 2.6.1.39). Catalysed by 2-aminoadipate transaminase: KUF55_15550.
- Pyruvate => Acetyl-CoA. Pyruvate + CoA + NAD+ <=> Acetyl-CoA + CO2 + NADH + H+ (R00209, EC 1.2.1.104). Catalysed by pyruvate dehydrogenase E1 component: aceE (KUF55_09960); dihydrolipoyl dehydrogenase: lpdA; pyruvate dehydrogenase E2 component (dihydrolipoyllysine-residue acetyltransferase): sucB (KUF55_06745).
- 3-Methyl-2-oxobutanoic acid => 2-Methylpropanoyl-CoA. 3-Methyl-2-oxobutanoic acid + CoA + NAD+ <=> 2-Methylpropanoyl-CoA + CO2 + NADH + H+ (R01210, EC 1.2.1.25). Catalysed by 2-oxoisovalerate dehydrogenase E1 component subunit alpha: KUF55_04765, KUF55_12880; 2-oxoisovalerate dehydrogenase E1 component subunit beta: KUF55_04770, KUF55_12875, KUF55_15695; dihydrolipoyl dehydrogenase: lpdA; 2-oxoisovalerate dehydrogenase E2 component (dihydrolipoyl transacylase): KUF55_04775, KUF55_12870, KUF55_15690.
- 2-Oxobutanoate <=> (S)-2-Aminobutanoate. (S)-2-Aminobutanoate + 2-Oxoglutarate <=> 2-Oxobutanoate + L-Glutamate (R10991, EC 2.6.1.42). Catalysed by branched-chain amino acid aminotransferase: KUF55_10560.
- (S)-3-Methyl-2-oxopentanoic acid => (S)-2-Methylbutanoyl-CoA. (S)-3-Methyl-2-oxopentanoic acid + CoA + NAD+ <=> (S)-2-Methylbutanoyl-CoA + CO2 + NADH + H+ (R03171, EC 1.2.1.25). Catalysed by 2-oxoisovalerate dehydrogenase E1 component subunit alpha: KUF55_04765, KUF55_12880; 2-oxoisovalerate dehydrogenase E1 component subunit beta: KUF55_04770, KUF55_12875, KUF55_15695; dihydrolipoyl dehydrogenase: lpdA; 2-oxoisovalerate dehydrogenase E2 component (dihydrolipoyl transacylase): KUF55_04775, KUF55_12870, KUF55_15690.
- Oxaloacetate <=> L-Aspartate. L-Aspartate + 2-Oxoglutarate <=> Oxaloacetate + L-Glutamate (R00355, EC 2.6.1.1). Catalysed by aspartate aminotransferase: KUF55_12440.
- alpha-Isopropylmalate => (2R,3S)-3-Isopropylmalate. (2R,3S)-3-Isopropylmalate <=> alpha-Isopropylmalate (R10170, EC 4.2.1.33). Catalysed by 3-isopropylmalate/(R)-2-methylmalate dehydratase large subunit: leuC; 3-isopropylmalate/(R)-2-methylmalate dehydratase small subunit: leuD.
- (2R,3S)-3-Isopropylmalate => 4-Methyl-2-oxopentanoate. (2R,3S)-3-Isopropylmalate + NAD+ <=> 4-Methyl-2-oxopentanoate + CO2 + NADH + H+ (R10052, EC 1.1.1.85). Catalysed by 3-isopropylmalate dehydrogenase: KUF55_10565.
- 4-Methyl-2-oxopentanoate <=> L-Leucine. L-Leucine + 2-Oxoglutarate <=> 4-Methyl-2-oxopentanoate + L-Glutamate (R01090, EC 2.6.1.42). Catalysed by branched-chain amino acid aminotransferase: KUF55_10560.
- 4-Methyl-2-oxopentanoate => 3-Methylbutanoyl-CoA. 4-Methyl-2-oxopentanoate + CoA + NAD+ <=> 3-Methylbutanoyl-CoA + CO2 + NADH + H+ (R01651, EC 1.2.1.25). Catalysed by 2-oxoisovalerate dehydrogenase E1 component subunit alpha: KUF55_04765, KUF55_12880; 2-oxoisovalerate dehydrogenase E1 component subunit beta: KUF55_04770, KUF55_12875, KUF55_15695; dihydrolipoyl dehydrogenase: lpdA; 2-oxoisovalerate dehydrogenase E2 component (dihydrolipoyl transacylase): KUF55_04775, KUF55_12870, KUF55_15690.
- L-Alanine <=> Pyruvate. L-Alanine + Glyoxylate <=> Pyruvate + Glycine (R00369, EC 2.6.1.44, 2.6.1.-). Catalysed by alanine-glyoxylate transaminase / serine-glyoxylate transaminase / serine-pyruvate transaminase: KUF55_16015; 2-aminoadipate transaminase: KUF55_15550.
- 2-(2'-Methylthio)ethylmalic acid <=> 3-(2'-Methylthio)ethylmalic acid (R08620, EC 4.2.1.170). Catalysed by 3-isopropylmalate/(R)-2-methylmalate dehydratase large subunit: leuC.
- Links 2-Oxo-5-methylthiopentanoic acid and Homomethionine. 2-Oxo-5-methylthiopentanoic acid + L-Amino acid <=> Homomethionine + 2-Oxo acid (R08622, EC 2.6.1.-). Catalysed by branched-chain amino acid aminotransferase: KUF55_10560.
- 2-(3'-Methylthio)propylmalic acid <=> 3-(3'-Methylthio)propylmalic acid (R08624, EC 4.2.1.170). Catalysed by 3-isopropylmalate/(R)-2-methylmalate dehydratase large subunit: leuC.
- Links 2-Oxo-6-methylthiohexanoic acid and Dihomomethionine. 2-Oxo-6-methylthiohexanoic acid + L-Amino acid <=> Dihomomethionine + 2-Oxo acid (R08626, EC 2.6.1.-). Catalysed by branched-chain amino acid aminotransferase: KUF55_10560.
- 2-(4'-Methylthio)butylmalic acid <=> 3-(4'-Methylthio)butylmalic acid (R08628, EC 4.2.1.170). Catalysed by 3-isopropylmalate/(R)-2-methylmalate dehydratase large subunit: leuC.
- 2-(5'-Methylthio)pentylmalic acid <=> 3-(5'-Methylthio)pentylmalic acid (R08634, EC 4.2.1.170). Catalysed by 3-isopropylmalate/(R)-2-methylmalate dehydratase large subunit: leuC.
- 2-(6'-Methylthio)hexylmalic acid <=> 3-(6'-Methylthio)hexylmalic acid (R08641, EC 4.2.1.170). Catalysed by 3-isopropylmalate/(R)-2-methylmalate dehydratase large subunit: leuC.
- 2-(7'-Methylthio)heptylmalic acid <=> 3-(7'-Methylthio)heptylmalic acid (R08645, EC 4.2.1.170). Catalysed by 3-isopropylmalate/(R)-2-methylmalate dehydratase large subunit: leuC.

The pathway described above: 2-Oxocarboxylic acid metabolism - Paeniglutamicibacter sp. Y32M11
KEGG pathway paey01210
Class: Pathway map

2-Oxocarboxylic acids, also called 2-oxo acids and alpha-keto acids, are the most elementary set of metabolites that includes pyruvate (2-oxopropanoate), 2-oxobutanoate, oxaloacetate (2-oxosuccinate) and 2-oxoglutarate. This diagram illustrates the architecture of chain extension and modification reaction modules for 2-oxocarboxylic acids. The chain extension module RM001 is a tricarboxylic pathway where acetyl-CoA derived carbon is used to extend the chain length by one. The chain modification modules RM002 (including RM032) and RM033, together with a reductive amination step (RC00006 or RC00036), generate basic and branched-chain amino acids, respectively. The modification module RM030 is used in the biosynthesis of glucosinolates, a class of plant secondary metabolites, for conversion to oxime followed by addition of thio-glucose moiety. Furthermore, the chain extension from 2-oxoadipate to 2-oxosuberate is followed by coenzyme B biosynthesis in methonogenic archaea.

## Modules complete in this genome
- Valine/isoleucine biosynthesis, pyruvate => valine / 2-oxobutanoate => isoleucine (M00019)
- Ornithine biosynthesis, glutamate => ornithine (M00028)
- Citrate cycle, first carbon oxidation, oxaloacetate => 2-oxoglutarate (M00010)
- Citrate cycle, second carbon oxidation, 2-oxoglutarate => oxaloacetate (M00011)
- Leucine biosynthesis, 2-oxoisovalerate => 2-oxoisocaproate (M00432)
- Pyruvate oxidation, pyruvate => acetyl-CoA (M00307)
